A KEGG organism pathway
Organism: Burkholderia multivorans ATCC 17616 (JGI) (Prokaryotes > Bacteria > Betaproteobacteria > Burkholderia)
The steps and any description are KEGG's general ones. This genome's genes are matched to them by orthology.

Reaction sequence 1:
Step 1: ADP => dADP. dADP + Thioredoxin disulfide + H2O <=> Thioredoxin + ADP (R02017, EC 1.17.4.1). Catalysed by ribonucleoside-diphosphate reductase alpha chain: Bmul_2789, Bmul_5876; ribonucleoside-diphosphate reductase beta chain: Bmul_2788.
Step 2: dADP <=> dATP. ATP + dADP <=> ADP + dATP (R01137, EC 2.7.4.6). Catalysed by nucleoside-diphosphate kinase: Bmul_1460.
Step 3: New starting compound: GDP => dGDP. dGDP + Thioredoxin disulfide + H2O <=> GDP + Thioredoxin (R02019, EC 1.17.4.1). Catalysed by ribonucleoside-diphosphate reductase alpha chain: Bmul_2789, Bmul_5876; ribonucleoside-diphosphate reductase beta chain: Bmul_2788.
Step 4: dGDP <=> dGTP. ATP + dGDP <=> ADP + dGTP (R01857, EC 2.7.4.6). Catalysed by nucleoside-diphosphate kinase: Bmul_1460.
Step 5: New starting compound: CDP => dCDP. dCDP + Thioredoxin disulfide + H2O <=> Thioredoxin + CDP (R02024, EC 1.17.4.1). Catalysed by ribonucleoside-diphosphate reductase alpha chain: Bmul_2789, Bmul_5876; ribonucleoside-diphosphate reductase beta chain: Bmul_2788.
Step 6: dCDP <=> dCTP. ATP + dCDP <=> ADP + dCTP (R02326, EC 2.7.4.6). Catalysed by nucleoside-diphosphate kinase: Bmul_1460.
Step 7: New starting compound: UDP <=> dUDP. dUDP + Thioredoxin disulfide + H2O <=> Thioredoxin + UDP (R02018, EC 1.17.4.1). Catalysed by ribonucleoside-diphosphate reductase alpha chain: Bmul_2789, Bmul_5876; ribonucleoside-diphosphate reductase beta chain: Bmul_2788.
Step 8: dUDP <=> dUTP. ATP + dUDP <=> ADP + dUTP (R02331, EC 2.7.4.6). Catalysed by nucleoside-diphosphate kinase: Bmul_1460.

Reaction sequence 2:
Step 1: UDP <=> dUDP. Reaction R02018 (Bmul_2789, Bmul_5876, Bmul_2788), as in step 7 of reaction sequence 1.
Step 2: dUDP <=> dUTP. Reaction R02331 (Bmul_1460), as in step 8 of reaction sequence 1.
Step 3: dUTP => dUMP. dUTP + H2O <=> dUMP + Diphosphate (R02100, EC 3.6.1.23). Catalysed by dUTP diphosphatase: Bmul_0780.
Step 4: dUMP => dTMP. dUMP + 5,10-Methylenetetrahydrofolate <=> Dihydrofolate + dTMP (R02101, EC 2.1.1.45). Catalysed by thymidylate synthase: Bmul_2218.
Step 5: dTMP => dTDP. ATP + dTMP <=> ADP + dTDP (R02094, EC 2.7.4.9). Catalysed by dTMP kinase: Bmul_1381.
Step 6: dTDP <=> dTTP. ATP + dTDP <=> ADP + dTTP (R02093, EC 2.7.4.6). Catalysed by nucleoside-diphosphate kinase: Bmul_1460.

Reaction sequence 3:
Step 1: IMP => Xanthosine 5'-phosphate. IMP + NAD+ + H2O <=> Xanthosine 5'-phosphate + NADH + H+ (R01130, EC 1.1.1.205). Catalysed by IMP dehydrogenase: Bmul_1285.
Step 2: Xanthosine 5'-phosphate => GMP. ATP + Xanthosine 5'-phosphate + Ammonia <=> AMP + Diphosphate + GMP (R01230, EC 6.3.5.2). Catalysed by GMP synthase (glutamine-hydrolysing): Bmul_0071, Bmul_1287. Alternatively: ATP + Xanthosine 5'-phosphate + L-Glutamine + H2O <=> AMP + Diphosphate + GMP + L-Glutamate (R01231, EC 6.3.5.2). Catalysed by GMP synthase (glutamine-hydrolysing): Bmul_0071, Bmul_1287.
Step 3: GMP <=> GDP. ATP + GMP <=> ADP + GDP (R00332, EC 2.7.4.8). Catalysed by guanylate kinase: Bmul_2401.
Step 4: GDP <=> GTP. ATP + GDP <=> ADP + GTP (R00330, EC 2.7.4.6). Catalysed by nucleoside-diphosphate kinase: Bmul_1460.

Reaction sequence 4:
Step 1: UMP <=> UDP. ATP + UMP <=> ADP + UDP (R00158, EC 2.7.4.22). Catalysed by uridylate kinase: Bmul_1259.
Step 2: UDP <=> UTP. ATP + UDP <=> ADP + UTP (R00156, EC 2.7.4.6). Catalysed by nucleoside-diphosphate kinase: Bmul_1460.
Step 3: UTP => CTP. ATP + UTP + Ammonia <=> ADP + Orthophosphate + CTP (R00571, EC 6.3.4.2). Catalysed by CTP synthase: Bmul_1161. Alternatively: ATP + UTP + L-Glutamine + H2O <=> ADP + Orthophosphate + CTP + L-Glutamate (R00573, EC 6.3.4.2). Catalysed by CTP synthase: Bmul_1161.
Step 4: CTP <=> CDP. ATP + CDP <=> ADP + CTP (R00570, EC 2.7.4.6). Catalysed by nucleoside-diphosphate kinase: Bmul_1460.

Reaction sequence 5 (genes listed for only part of it):
Step 1: AMP => IMP. Reaction R00181. No gene is listed for this step.
Step 2: IMP => Inosine. IMP + H2O <=> Inosine + Orthophosphate (R01126, EC 3.1.3.5). Catalysed by 5'/3'-nucleotidase: Bmul_1450, Bmul_5232.
Step 3: From the substrate of step 1: AMP => Adenosine. AMP + H2O <=> Adenosine + Orthophosphate (R00183, EC 3.1.3.5). Catalysed by 5'/3'-nucleotidase: Bmul_1450, Bmul_5232.
Step 4: Adenosine => Inosine. Adenosine + H2O <=> Inosine + Ammonia (R01560, EC 3.5.4.4). Catalysed by purine-nucleoside/S-methyl-5'-thioadenosine phosphorylase / adenosine deaminase: Bmul_1482.
Step 5: Inosine <=> Hypoxanthine. Inosine + Orthophosphate <=> Hypoxanthine + alpha-D-Ribose 1-phosphate (R01863, EC 2.4.2.1). Catalysed by purine-nucleoside/S-methyl-5'-thioadenosine phosphorylase / adenosine deaminase: Bmul_1482; purine/pyrimidine-nucleoside phosphorylase: Bmul_4104.
Step 6: Hypoxanthine => Xanthine. Hypoxanthine + NAD+ + H2O <=> Xanthine + NADH + H+ (R01768, EC 1.17.1.4). Catalysed by xanthine dehydrogenase YagR molybdenum-binding subunit: Bmul_2947; xanthine dehydrogenase YagS FAD-binding subunit: Bmul_2948; xanthine dehydrogenase small subunit: Bmul_2552; xanthine dehydrogenase large subunit: Bmul_2551; xanthine dehydrogenase YagT iron-sulfur-binding subunit: Bmul_2949, Bmul_4200.
Step 7: Xanthine => Urate. Xanthine + NAD+ + H2O <=> Urate + NADH + H+ (R02103, EC 1.17.1.4). Catalysed by xanthine dehydrogenase YagR molybdenum-binding subunit: Bmul_2947; xanthine dehydrogenase YagS FAD-binding subunit: Bmul_2948; xanthine dehydrogenase small subunit: Bmul_2552; xanthine dehydrogenase large subunit: Bmul_2551; xanthine dehydrogenase YagT iron-sulfur-binding subunit: Bmul_2949, Bmul_4200.

Reaction sequence 6:
Step 1: IMP => N6-(1,2-Dicarboxyethyl)-AMP. GTP + IMP + L-Aspartate <=> GDP + Orthophosphate + N6-(1,2-Dicarboxyethyl)-AMP (R01135, EC 6.3.4.4). Catalysed by adenylosuccinate synthase: Bmul_1473, Bmul_5326.
Step 2: N6-(1,2-Dicarboxyethyl)-AMP => AMP. N6-(1,2-Dicarboxyethyl)-AMP <=> Fumarate + AMP (R01083, EC 4.3.2.2). Catalysed by adenylosuccinate lyase: Bmul_2717.
Step 3: AMP <=> ADP. ATP + AMP <=> 2 ADP (R00127, EC 2.7.4.3). Catalysed by adenylate kinase: Bmul_0748.
Step 4: ADP <=> ATP. ATP + NDP <=> ADP + Nucleoside triphosphate (R00331, EC 2.7.4.6). Catalysed by nucleoside-diphosphate kinase: Bmul_1460.

Reaction sequence 7:
Step 1: GMP => Guanosine. GMP + H2O <=> Guanosine + Orthophosphate (R01227, EC 3.1.3.5). Catalysed by 5'/3'-nucleotidase: Bmul_1450, Bmul_5232.
Step 2: Guanosine <=> Guanine. Guanosine + Orthophosphate <=> Guanine + alpha-D-Ribose 1-phosphate (R02147, EC 2.4.2.1). Catalysed by purine-nucleoside/S-methyl-5'-thioadenosine phosphorylase / adenosine deaminase: Bmul_1482; purine/pyrimidine-nucleoside phosphorylase: Bmul_4104.
Step 3: Guanine => Xanthine. Guanine + H2O <=> Xanthine + Ammonia (R01676, EC 3.5.4.3). Catalysed by guanine deaminase: Bmul_2377.
Step 4: Xanthine => Urate. Reaction R02103 (Bmul_2947, Bmul_2948, Bmul_2552, Bmul_2551, Bmul_2949, Bmul_4200), as in step 7 of reaction sequence 5.

Further reactions:
- AMP => Adenine. AMP + H2O <=> Adenine + D-Ribose 5-phosphate (R00182, EC 3.2.2.4). Catalysed by AMP nucleosidase: Bmul_4876.
- Adenine <=> AMP. AMP + Diphosphate <=> Adenine + 5-Phospho-alpha-D-ribose 1-diphosphate (R00190, EC 2.4.2.7). Catalysed by adenine phosphoribosyltransferase: Bmul_0531.
- Adenine => Hypoxanthine. Adenine + H2O <=> Hypoxanthine + Ammonia (R01244, EC 3.5.4.2). Catalysed by adenine deaminase: Bmul_2376.
- Hypoxanthine => IMP. IMP + Diphosphate <=> Hypoxanthine + 5-Phospho-alpha-D-ribose 1-diphosphate (R01132, EC 2.4.2.8). Catalysed by hypoxanthine phosphoribosyltransferase: Bmul_2794.
- dGTP => Deoxyguanosine. dGTP + H2O <=> Deoxyguanosine + Triphosphate (R01856, EC 3.1.5.1). Catalysed by dGTPase: Bmul_0297.
- dGMP => Deoxyguanosine. dGMP + H2O <=> Deoxyguanosine + Orthophosphate (R01968, EC 3.1.3.5). Catalysed by 5'/3'-nucleotidase: Bmul_1450, Bmul_5232.
- Guanine => GMP. GMP + Diphosphate <=> Guanine + 5-Phospho-alpha-D-ribose 1-diphosphate (R01229, EC 2.4.2.8). Catalysed by hypoxanthine phosphoribosyltransferase: Bmul_2794.
- dGMP <=> dGDP. ATP + dGMP <=> ADP + dGDP (R02090, EC 2.7.4.8). Catalysed by guanylate kinase: Bmul_2401.
- Cytosine => Uracil. Cytosine + H2O <=> Uracil + Ammonia (R00974, EC 3.5.4.1). Catalysed by cytosine/creatinine deaminase: Bmul_4281.
- Uracil => UMP. UMP + Diphosphate <=> Uracil + 5-Phospho-alpha-D-ribose 1-diphosphate (R00966, EC 2.4.2.9). Catalysed by uracil phosphoribosyltransferase: Bmul_0985; pyrimidine operon attenuation protein / uracil phosphoribosyltransferase: Bmul_2522.
- UMP => Uridine. UMP + H2O <=> Uridine + Orthophosphate (R00963, EC 3.1.3.5). Catalysed by 5'/3'-nucleotidase: Bmul_1450, Bmul_5232.
- Uridine <=> Uracil. Uridine + Orthophosphate <=> Uracil + alpha-D-Ribose 1-phosphate (R01876, EC 2.4.2.2). Catalysed by purine/pyrimidine-nucleoside phosphorylase: Bmul_4104.
- CMP => Cytidine. CMP + H2O <=> Cytidine + Orthophosphate (R00511, EC 3.1.3.5). Catalysed by 5'/3'-nucleotidase: Bmul_1450, Bmul_5232.
- CMP <=> CDP. ATP + CMP <=> ADP + CDP (R00512, EC 2.7.4.25). Catalysed by CMP/dCMP kinase: Bmul_2258.
- Cytidine <=> Cytosine. Cytidine + Orthophosphate <=> Cytosine + alpha-D-Ribose 1-phosphate (R02296, EC 2.4.2.2). Catalysed by purine/pyrimidine-nucleoside phosphorylase: Bmul_4104.
- dUMP => dUDP. ATP + dUMP <=> ADP + dUDP (R02098, EC 2.7.4.9). Catalysed by dTMP kinase: Bmul_1381.
- dUMP => Deoxyuridine. dUMP + H2O <=> Deoxyuridine + Orthophosphate (R02102, EC 3.1.3.5). Catalysed by 5'/3'-nucleotidase: Bmul_1450, Bmul_5232.
- dCMP => Deoxycytidine. dCMP + H2O <=> Deoxycytidine + Orthophosphate (R01664, EC 3.1.3.5). Catalysed by 5'/3'-nucleotidase: Bmul_1450, Bmul_5232.
- dCMP <=> dCDP. ATP + dCMP <=> ADP + dCDP (R01665, EC 2.7.4.25). Catalysed by CMP/dCMP kinase: Bmul_2258.
- dCTP => dUTP. dCTP + H2O <=> dUTP + Ammonia (R02325, EC 3.5.4.13). Catalysed by dCTP deaminase: Bmul_0861.
- dTMP => Thymidine. dTMP + H2O <=> Thymidine + Orthophosphate (R01569, EC 3.1.3.5). Catalysed by 5'/3'-nucleotidase: Bmul_1450, Bmul_5232.
- Thymidine <=> Thymine. Thymidine + Orthophosphate <=> Thymine + 2-Deoxy-D-ribose 1-phosphate (R01570, EC 2.4.2.2). Catalysed by purine/pyrimidine-nucleoside phosphorylase: Bmul_4104.
- dTTP => dTMP. dTTP + H2O <=> dTMP + Diphosphate (R11323, EC 3.6.1.-). Catalysed by nucleoside triphosphate pyrophosphatase: Bmul_0978.
- Adenosine <=> AMP. ATP + Adenosine <=> ADP + AMP (R00185, EC 2.7.1.20). Catalysed by adenosine kinase: Bmul_2784.
- Adenosine <=> Adenine. Adenosine + Orthophosphate <=> Adenine + alpha-D-Ribose 1-phosphate (R01561, EC 2.4.2.1). Catalysed by purine-nucleoside/S-methyl-5'-thioadenosine phosphorylase / adenosine deaminase: Bmul_1482; purine/pyrimidine-nucleoside phosphorylase: Bmul_4104.
- Xanthine => Xanthosine 5'-phosphate. Xanthosine 5'-phosphate + Diphosphate <=> Xanthine + 5-Phospho-alpha-D-ribose 1-diphosphate (R02142, EC 2.4.2.8). Catalysed by hypoxanthine phosphoribosyltransferase: Bmul_2794.
- Xanthosine 5'-phosphate => Xanthosine. Xanthosine 5'-phosphate + H2O <=> Xanthosine + Orthophosphate (R02719, EC 3.1.3.5). Catalysed by 5'/3'-nucleotidase: Bmul_1450, Bmul_5232.
- Xanthosine <=> Xanthine. Xanthosine + Orthophosphate <=> Xanthine + alpha-D-Ribose 1-phosphate (R02297, EC 2.4.2.1). Catalysed by purine/pyrimidine-nucleoside phosphorylase: Bmul_4104.
- UTP => UMP. UTP + H2O <=> UMP + Diphosphate (R00662, EC 3.6.1.-). Catalysed by nucleoside triphosphate pyrophosphatase: Bmul_0978.
- CTP => CMP. CTP + H2O <=> CMP + Diphosphate (R00515, EC 3.6.1.-). Catalysed by nucleoside triphosphate pyrophosphatase: Bmul_0978.
- XTP => Xanthosine 5'-phosphate. XTP + H2O <=> Xanthosine 5'-phosphate + Diphosphate (R02720, EC 3.6.1.66). Catalysed by XTP/dITP diphosphohydrolase: Bmul_2404.
- dIDP <=> dITP. ATP + dIDP <=> ADP + dITP (R03530, EC 2.7.4.6). Catalysed by nucleoside-diphosphate kinase: Bmul_1460.
- dITP => 2'-Deoxyinosine 5'-phosphate. dITP + H2O <=> 2'-Deoxyinosine 5'-phosphate + Diphosphate (R03531, EC 3.6.1.66). Catalysed by XTP/dITP diphosphohydrolase: Bmul_2404.
- 2'-Deoxyinosine 5'-phosphate => Deoxyinosine. 2'-Deoxyinosine 5'-phosphate + H2O <=> Deoxyinosine + Orthophosphate (R12958, EC 3.1.3.5). Catalysed by 5'/3'-nucleotidase: Bmul_1450, Bmul_5232.
- IDP <=> ITP. ATP + IDP <=> ADP + ITP (R00722, EC 2.7.4.6). Catalysed by nucleoside-diphosphate kinase: Bmul_1460.
- dAMP <=> dADP. ATP + dAMP <=> ADP + dADP (R01547, EC 2.7.4.3). Catalysed by adenylate kinase: Bmul_0748.
- dAMP => Deoxyadenosine. dAMP + H2O <=> Deoxyadenosine + Orthophosphate (R02088, EC 3.1.3.5). Catalysed by 5'/3'-nucleotidase: Bmul_1450, Bmul_5232.

The pathway described above: Nucleotide metabolism - Burkholderia multivorans ATCC 17616 (JGI)
KEGG pathway bmu01232
Class: Pathway map

Modules complete in this genome:
- Adenine ribonucleotide biosynthesis, IMP => ADP,ATP (M00049)
- Guanine ribonucleotide biosynthesis, IMP => GDP,GTP (M00050)
- Pyrimidine ribonucleotide biosynthesis, UMP => UDP/UTP,CDP/CTP (M00052)
- Deoxyribonucleotide biosynthesis, ADP/GDP/CDP/UDP => dATP/dGTP/dCTP/dUTP (M00053)
- Pyrimidine deoxyribonucleotide biosynthesis, UDP => dTTP (M00938)
- Guanine ribonucleotide degradation, GMP => Urate (M00959)
- Adenine ribonucleotide degradation, AMP => Urate (M00958)
